2-Oxocarboxylic acid metabolism - Comamonas squillarum
KEGG pathway csqu01210
Organism: Comamonas squillarum (Prokaryotes > Bacteria > Betaproteobacteria > Comamonas)
The steps and any description are KEGG's general ones. This genome's genes are matched to them by orthology.
Only part of this genome's gene assignments is listed here.
Class: Pathway map

2-Oxocarboxylic acids, also called 2-oxo acids and alpha-keto acids, are the most elementary set of metabolites that includes pyruvate (2-oxopropanoate), 2-oxobutanoate, oxaloacetate (2-oxosuccinate) and 2-oxoglutarate. This diagram illustrates the architecture of chain extension and modification reaction modules for 2-oxocarboxylic acids. The chain extension module RM001 is a tricarboxylic pathway where acetyl-CoA derived carbon is used to extend the chain length by one. The chain modification modules RM002 (including RM032) and RM033, together with a reductive amination step (RC00006 or RC00036), generate basic and branched-chain amino acids, respectively. The modification module RM030 is used in the biosynthesis of glucosinolates, a class of plant secondary metabolites, for conversion to oxime followed by addition of thio-glucose moiety. Furthermore, the chain extension from 2-oxoadipate to 2-oxosuberate is followed by coenzyme B biosynthesis in methonogenic archaea.

Valine/isoleucine biosynthesis, pyruvate => valine / 2-oxobutanoate => isoleucine (module M00019, complete in this genome):
Step 1: Pyruvate => (S)-2-Acetolactate. (S)-2-Acetolactate + CO2 <=> 2 Pyruvate (R00226, EC 2.2.1.6). Catalysed by acetolactate synthase I/II/III large subunit: N4T19_00810; acetolactate synthase I/III small subunit: ilvN (N4T19_00815).
Step 2: (S)-2-Acetolactate <=> 3-Hydroxy-3-methyl-2-oxobutanoic acid (R05071, EC 1.1.1.86). Catalysed by ketol-acid reductoisomerase: ilvC (N4T19_00820).
Step 3: 3-Hydroxy-3-methyl-2-oxobutanoic acid => (R)-2,3-Dihydroxy-3-methylbutanoate. (R)-2,3-Dihydroxy-3-methylbutanoate + NADP+ <=> 3-Hydroxy-3-methyl-2-oxobutanoic acid + NADPH + H+ (R04440, EC 1.1.1.86). Catalysed by ketol-acid reductoisomerase: ilvC.
  Alternative to steps 2-3: (S)-2-Acetolactate => (R)-2,3-Dihydroxy-3-methylbutanoate. (R)-2,3-Dihydroxy-3-methylbutanoate + NADP+ <=> (S)-2-Acetolactate + NADPH + H+ (R04439, EC 1.1.1.86). Catalysed by ketol-acid reductoisomerase: ilvC.
Step 4: (R)-2,3-Dihydroxy-3-methylbutanoate => 3-Methyl-2-oxobutanoic acid. (R)-2,3-Dihydroxy-3-methylbutanoate <=> 3-Methyl-2-oxobutanoic acid + H2O (R04441, EC 4.2.1.9). Catalysed by dihydroxy-acid dehydratase: ilvD (N4T19_22650).
Step 5: 3-Methyl-2-oxobutanoic acid <=> L-Valine. L-Valine + 2-Oxoglutarate <=> 3-Methyl-2-oxobutanoic acid + L-Glutamate (R01214, EC 2.6.1.42). Catalysed by branched-chain amino acid aminotransferase: N4T19_15740.
Step 6: New starting compound: 2-Oxobutanoate => (S)-2-Aceto-2-hydroxybutanoate. Pyruvate + 2-Oxobutanoate <=> (S)-2-Aceto-2-hydroxybutanoate + CO2 (R08648, EC 2.2.1.6). Catalysed by acetolactate synthase I/II/III large subunit: N4T19_00810; acetolactate synthase I/III small subunit: ilvN.
Step 7: (S)-2-Aceto-2-hydroxybutanoate <=> (R)-3-Hydroxy-3-methyl-2-oxopentanoate (R05069, EC 1.1.1.86). Catalysed by ketol-acid reductoisomerase: ilvC.
Step 8: (R)-3-Hydroxy-3-methyl-2-oxopentanoate => (R)-2,3-Dihydroxy-3-methylpentanoate. (R)-2,3-Dihydroxy-3-methylpentanoate + NADP+ <=> (R)-3-Hydroxy-3-methyl-2-oxopentanoate + NADPH + H+ (R05068, EC 1.1.1.86). Catalysed by ketol-acid reductoisomerase: ilvC.
Step 9: (R)-2,3-Dihydroxy-3-methylpentanoate => (S)-3-Methyl-2-oxopentanoic acid. (R)-2,3-Dihydroxy-3-methylpentanoate <=> (S)-3-Methyl-2-oxopentanoic acid + H2O (R05070, EC 4.2.1.9). Catalysed by dihydroxy-acid dehydratase: ilvD.
Step 10: (S)-3-Methyl-2-oxopentanoic acid <=> L-Isoleucine. L-Isoleucine + 2-Oxoglutarate <=> (S)-3-Methyl-2-oxopentanoic acid + L-Glutamate (R02199, EC 2.6.1.42). Catalysed by branched-chain amino acid aminotransferase: N4T19_15740.

Ornithine biosynthesis, glutamate => ornithine (module M00028, complete in this genome):
Step 1: L-Glutamate => N-Acetyl-L-glutamate. Acetyl-CoA + L-Glutamate <=> CoA + N-Acetyl-L-glutamate (R00259, EC 2.3.1.1). Catalysed by amino-acid N-acetyltransferase: argA (N4T19_03740).
Step 2: N-Acetyl-L-glutamate => N-Acetyl-L-glutamate 5-phosphate. ATP + N-Acetyl-L-glutamate <=> ADP + N-Acetyl-L-glutamate 5-phosphate (R02649, EC 2.7.2.8). Catalysed by acetylglutamate kinase: argB (N4T19_12955).
Step 3: N-Acetyl-L-glutamate 5-phosphate => N-Acetyl-L-glutamate 5-semialdehyde. N-Acetyl-L-glutamate 5-semialdehyde + Orthophosphate + NADP+ <=> N-Acetyl-L-glutamate 5-phosphate + NADPH + H+ (R03443, EC 1.2.1.38). Catalysed by N-acetyl-gamma-glutamyl-phosphate reductase: argC (N4T19_08410), argC (N4T19_17935).
Step 4: N-Acetyl-L-glutamate 5-semialdehyde => N-Acetylornithine. Reaction R02283.
Step 5: N-Acetylornithine => L-Ornithine. N-Acetylornithine + H2O <=> Acetate + L-Ornithine (R00669, EC 3.5.1.16). Catalysed by acetylornithine deacetylase: argE (N4T19_00470).

Citrate cycle, first carbon oxidation, oxaloacetate => 2-oxoglutarate (module M00010, complete in this genome):
Step 1: Oxaloacetate + Acetyl-CoA => Citrate. Citrate + CoA <=> Acetyl-CoA + H2O + Oxaloacetate (R00351, EC 2.3.3.5). Catalysed by 2-methylcitrate synthase: prpC (N4T19_01845).
Step 2: Citrate => Isocitrate. Citrate <=> cis-Aconitate + H2O (R01325, EC 4.2.1.3). Catalysed by aconitate hydratase 2 / 2-methylisocitrate dehydratase: acnB (N4T19_00265). Then: Isocitrate <=> cis-Aconitate + H2O (R01900, EC 4.2.1.3). Catalysed by aconitate hydratase 2 / 2-methylisocitrate dehydratase: acnB. Alternatively: Citrate <=> Isocitrate (R01324, EC 4.2.1.3). Catalysed by aconitate hydratase 2 / 2-methylisocitrate dehydratase: acnB.
Step 3: Isocitrate => 2-Oxoglutarate. Reaction R01899 then R00268 or R00267 or R00709.

Leucine biosynthesis, 2-oxoisovalerate => 2-oxoisocaproate (module M00432, complete in this genome):
Step 1: 3-Methyl-2-oxobutanoic acid + Acetyl-CoA => alpha-Isopropylmalate. Reaction R01213.
Step 2: alpha-Isopropylmalate => (2R,3S)-3-Isopropylmalate. alpha-Isopropylmalate <=> 2-Isopropylmaleate + H2O (R03968, EC 4.2.1.33). Catalysed by 3-isopropylmalate/(R)-2-methylmalate dehydratase large subunit: leuC (N4T19_09170), leuC (N4T19_21810); 3-isopropylmalate/(R)-2-methylmalate dehydratase small subunit: leuD (N4T19_09175), leuD (N4T19_21800). Then: (2R,3S)-3-Isopropylmalate <=> 2-Isopropylmaleate + H2O (R04001, EC 4.2.1.33). Catalysed by 3-isopropylmalate/(R)-2-methylmalate dehydratase large subunit: leuC; 3-isopropylmalate/(R)-2-methylmalate dehydratase small subunit: leuD.
Step 3: (2R,3S)-3-Isopropylmalate => 4-Methyl-2-oxopentanoate. (2R,3S)-3-Isopropylmalate + NAD+ <=> (2S)-2-Isopropyl-3-oxosuccinate + NADH + H+ (R04426, EC 1.1.1.85). Catalysed by 3-isopropylmalate dehydrogenase: leuB (N4T19_21795). Then: 4-Methyl-2-oxopentanoate + CO2 <=> (2S)-2-Isopropyl-3-oxosuccinate (R01652). Non-enzymatic.

Isoleucine biosynthesis, pyruvate => 2-oxobutanoate (module M00535, partly present):
Step 1: Pyruvate => (R)-2-Methylmalate. Reaction R07399.
Step 2: (R)-2-Methylmalate => 2-Methylmaleate. (R)-2-Methylmalate <=> 2-Methylmaleate + H2O (R03896, EC 4.2.1.35). Catalysed by 3-isopropylmalate/(R)-2-methylmalate dehydratase large subunit: leuC; 3-isopropylmalate/(R)-2-methylmalate dehydratase small subunit: leuD.
Step 3: 2-Methylmaleate => D-erythro-3-Methylmalate. 2-Methylmaleate + H2O <=> D-erythro-3-Methylmalate (R03898, EC 4.2.1.35). Catalysed by 3-isopropylmalate/(R)-2-methylmalate dehydratase large subunit: leuC; 3-isopropylmalate/(R)-2-methylmalate dehydratase small subunit: leuD.
Step 4: D-erythro-3-Methylmalate => 2-Oxobutanoate. 2-Oxobutanoate + CO2 + NADH + H+ <=> D-erythro-3-Methylmalate + NAD+ (R00994, EC 1.1.1.85). Catalysed by 3-isopropylmalate dehydrogenase: leuB.

Further reactions:
  4-Phospho-L-aspartate => L-Aspartate 4-semialdehyde. L-Aspartate 4-semialdehyde + Orthophosphate + NADP+ <=> 4-Phospho-L-aspartate + NADPH + H+ (R02291, EC 1.2.1.11). Catalysed by aspartate-semialdehyde dehydrogenase: asd (N4T19_21790).
  2-Oxoglutarate <=> L-Glutamate. L-Alanine + 2-Oxoglutarate <=> Pyruvate + L-Glutamate (R00258, EC 2.6.1.2). Catalysed by alanine-synthesizing transaminase: N4T19_21900.
  Links 2-Oxoglutarate + L-Phenylalanine and L-Glutamate + Phenylpyruvate. L-Phenylalanine + 2-Oxoglutarate <=> Phenylpyruvate + L-Glutamate (R00694, EC 2.6.1.1). Catalysed by aspartate aminotransferase: N4T19_13955.
  Links 2-Oxoglutarate + L-Tyrosine and L-Glutamate + 3-(4-Hydroxyphenyl)pyruvate. L-Tyrosine + 2-Oxoglutarate <=> 3-(4-Hydroxyphenyl)pyruvate + L-Glutamate (R00734, EC 2.6.1.1). Catalysed by aspartate aminotransferase: N4T19_13955.
  2-Oxoglutarate => Succinyl-CoA. 2-Oxoglutarate + CoA + NAD+ <=> Succinyl-CoA + CO2 + NADH + H+ (R08549, EC 1.2.1.105). Catalysed by dihydrolipoyl dehydrogenase: lpdA (N4T19_03875), lpdA (N4T19_04585); 2-oxoglutarate dehydrogenase E2 component (dihydrolipoamide succinyltransferase): odhB (N4T19_03865).
  2-Oxoadipate => Glutaryl-CoA. 2-Oxoadipate + CoA + NAD+ <=> Glutaryl-CoA + CO2 + NADH + H+ (R01933, EC 1.2.1.-). Catalysed by dihydrolipoyl dehydrogenase: lpdA; 2-oxoglutarate dehydrogenase E2 component (dihydrolipoamide succinyltransferase): odhB.
  Pyruvate => Acetyl-CoA. Pyruvate + CoA + NAD+ <=> Acetyl-CoA + CO2 + NADH + H+ (R00209, EC 1.2.1.104). Catalysed by pyruvate dehydrogenase E1 component: aceE (N4T19_04595), mdeB (N4T19_13285); dihydrolipoyl dehydrogenase: lpdA; pyruvate dehydrogenase E2 component (dihydrolipoyllysine-residue acetyltransferase): aceF (N4T19_04590).
  3-Methyl-2-oxobutanoic acid => 2-Methylpropanoyl-CoA. 3-Methyl-2-oxobutanoic acid + CoA + NAD+ <=> 2-Methylpropanoyl-CoA + CO2 + NADH + H+ (R01210, EC 1.2.1.25). Catalysed by dihydrolipoyl dehydrogenase: lpdA.
  2-Oxobutanoate <=> (S)-2-Aminobutanoate. (S)-2-Aminobutanoate + 2-Oxoglutarate <=> 2-Oxobutanoate + L-Glutamate (R10991, EC 2.6.1.42). Catalysed by branched-chain amino acid aminotransferase: N4T19_15740.
  (S)-3-Methyl-2-oxopentanoic acid => (S)-2-Methylbutanoyl-CoA. (S)-3-Methyl-2-oxopentanoic acid + CoA + NAD+ <=> (S)-2-Methylbutanoyl-CoA + CO2 + NADH + H+ (R03171, EC 1.2.1.25). Catalysed by dihydrolipoyl dehydrogenase: lpdA.
  Oxaloacetate <=> L-Aspartate. L-Aspartate + 2-Oxoglutarate <=> Oxaloacetate + L-Glutamate (R00355, EC 2.6.1.1). Catalysed by aspartate aminotransferase: N4T19_13955.
  alpha-Isopropylmalate => (2R,3S)-3-Isopropylmalate. (2R,3S)-3-Isopropylmalate <=> alpha-Isopropylmalate (R10170, EC 4.2.1.33). Catalysed by 3-isopropylmalate/(R)-2-methylmalate dehydratase large subunit: leuC; 3-isopropylmalate/(R)-2-methylmalate dehydratase small subunit: leuD.
  (2R,3S)-3-Isopropylmalate => 4-Methyl-2-oxopentanoate. (2R,3S)-3-Isopropylmalate + NAD+ <=> 4-Methyl-2-oxopentanoate + CO2 + NADH + H+ (R10052, EC 1.1.1.85). Catalysed by 3-isopropylmalate dehydrogenase: leuB.
  4-Methyl-2-oxopentanoate <=> L-Leucine. L-Leucine + 2-Oxoglutarate <=> 4-Methyl-2-oxopentanoate + L-Glutamate (R01090, EC 2.6.1.42). Catalysed by branched-chain amino acid aminotransferase: N4T19_15740.
  4-Methyl-2-oxopentanoate => 3-Methylbutanoyl-CoA. 4-Methyl-2-oxopentanoate + CoA + NAD+ <=> 3-Methylbutanoyl-CoA + CO2 + NADH + H+ (R01651, EC 1.2.1.25). Catalysed by dihydrolipoyl dehydrogenase: lpdA.
  2-(2'-Methylthio)ethylmalic acid <=> 3-(2'-Methylthio)ethylmalic acid (R08620, EC 4.2.1.170). Catalysed by 3-isopropylmalate/(R)-2-methylmalate dehydratase large subunit: leuC.
  Links 2-Oxo-5-methylthiopentanoic acid and Homomethionine. 2-Oxo-5-methylthiopentanoic acid + L-Amino acid <=> Homomethionine + 2-Oxo acid (R08622, EC 2.6.1.-). Catalysed by branched-chain amino acid aminotransferase: N4T19_15740.
  2-(3'-Methylthio)propylmalic acid <=> 3-(3'-Methylthio)propylmalic acid (R08624, EC 4.2.1.170). Catalysed by 3-isopropylmalate/(R)-2-methylmalate dehydratase large subunit: leuC.
  Links 2-Oxo-6-methylthiohexanoic acid and Dihomomethionine. 2-Oxo-6-methylthiohexanoic acid + L-Amino acid <=> Dihomomethionine + 2-Oxo acid (R08626, EC 2.6.1.-). Catalysed by branched-chain amino acid aminotransferase: N4T19_15740.
  2-(4'-Methylthio)butylmalic acid <=> 3-(4'-Methylthio)butylmalic acid (R08628, EC 4.2.1.170). Catalysed by 3-isopropylmalate/(R)-2-methylmalate dehydratase large subunit: leuC.
  2-(5'-Methylthio)pentylmalic acid <=> 3-(5'-Methylthio)pentylmalic acid (R08634, EC 4.2.1.170). Catalysed by 3-isopropylmalate/(R)-2-methylmalate dehydratase large subunit: leuC.
  2-(6'-Methylthio)hexylmalic acid <=> 3-(6'-Methylthio)hexylmalic acid (R08641, EC 4.2.1.170). Catalysed by 3-isopropylmalate/(R)-2-methylmalate dehydratase large subunit: leuC.
  2-(7'-Methylthio)heptylmalic acid <=> 3-(7'-Methylthio)heptylmalic acid (R08645, EC 4.2.1.170). Catalysed by 3-isopropylmalate/(R)-2-methylmalate dehydratase large subunit: leuC.

Modules complete in this genome:
  Valine/isoleucine biosynthesis, pyruvate => valine / 2-oxobutanoate => isoleucine (M00019)
  Ornithine biosynthesis, glutamate => ornithine (M00028)
  Citrate cycle, first carbon oxidation, oxaloacetate => 2-oxoglutarate (M00010)
  Citrate cycle, second carbon oxidation, 2-oxoglutarate => oxaloacetate (M00011)
  Leucine biosynthesis, 2-oxoisovalerate => 2-oxoisocaproate (M00432)
  Pyruvate oxidation, pyruvate => acetyl-CoA (M00307)
